# Glyoxylate and dicarboxylate metabolism - Methanosarcina sp. WWM596
KEGG pathway meq00630
Organism: Methanosarcina sp. WWM596 (Prokaryotes > Archaea > Methanobacteriota > Methanosarcina)
The steps and any description are KEGG's general ones. This genome's genes are matched to them by orthology.
Class: Metabolism > Carbohydrate metabolism

## Glyoxylate cycle (module M00012, partly present)
1) Acetyl-CoA + Oxaloacetate <=> Citrate. Citrate + CoA <=> Acetyl-CoA + H2O + Oxaloacetate (R00351, EC 2.3.3.1). Catalysed by citrate synthase: MSWHS_0173.
2) Citrate <=> cis-Aconitate. Citrate <=> cis-Aconitate + H2O (R01325, EC 4.2.1.3). Catalysed by aconitate hydratase: MSWHS_0174.
3) cis-Aconitate <=> Isocitrate. Isocitrate <=> cis-Aconitate + H2O (R01900, EC 4.2.1.3). Catalysed by aconitate hydratase: MSWHS_0174.
4) Isocitrate => Glyoxylate. Reaction R00479. No gene is listed for this step.
5) Acetyl-CoA + Glyoxylate => (S)-Malate. Reaction R00472 or R00473 then R10612. No gene is listed for this step.
6) (S)-Malate <=> Oxaloacetate. (S)-Malate + NAD+ <=> Oxaloacetate + NADH + H+ (R00342, EC 1.1.1.37). Catalysed by malate dehydrogenase: MSWHS_2448.

## Further reactions
  Acetyl-CoA => Acetoacetyl-CoA. 2 Acetyl-CoA <=> CoA + Acetoacetyl-CoA (R00238, EC 2.3.1.9). Catalysed by acetyl-CoA C-acetyltransferase: MSWHS_0365.
  D-Ribulose 1,5-bisphosphate => 2-Phosphoglycolate + 3-Phospho-D-glycerate. D-Ribulose 1,5-bisphosphate + Oxygen <=> 3-Phospho-D-glycerate + 2-Phosphoglycolate (R03140, EC 4.1.1.39). Catalysed by ribulose-bisphosphate carboxylase large chain: MSWHS_0082.
  2-Phosphoglycolate => Glycolate. 2-Phosphoglycolate + H2O <=> Glycolate + Orthophosphate (R01334, EC 3.1.3.18). Catalysed by phosphoglycolate phosphatase: MSWHS_1124, MSWHS_1464; phosphoglycolate phosphatase: MSWHS_0670.
  Glycolate + Oxygen <=> Glyoxylate + Hydrogen peroxide (R00475, EC 1.1.3.15). Catalysed by glycolate dehydrogenase FAD-linked subunit: MSWHS_0026.
  Glycine => L-Serine. 5,10-Methylenetetrahydrofolate + Glycine + H2O <=> Tetrahydrofolate + L-Serine (R00945, EC 2.1.2.1). Catalysed by glycine hydroxymethyltransferase: MSWHS_0657.
  Glycolate => Glyoxylate. Glycolate + Acceptor <=> Glyoxylate + Reduced acceptor (R00476, EC 1.1.99.14). Catalysed by glycolate dehydrogenase FAD-linked subunit: MSWHS_0026.
  L-Glutamate => L-Glutamine. ATP + L-Glutamate + Ammonia <=> ADP + Orthophosphate + L-Glutamine (R00253, EC 6.3.1.2). Catalysed by glutamine synthetase: MSWHS_1405, MSWHS_2156.
  Acetate => Acetyl-CoA. ATP + Acetate + CoA <=> AMP + Diphosphate + Acetyl-CoA (R00235, EC 6.2.1.1). Catalysed by acetyl-CoA synthetase: MSWHS_1390.
  N-Formylderivatives => Formate. L-Formylkynurenine + H2O <=> Formate + L-Kynurenine (R01959, EC 3.5.1.9). Catalysed by arylformamidase: MSWHS_0889.

## Modules complete in this genome
  Pentose bisphosphate pathway (nucleoside degradation), archaea, nucleoside/NMP => 3-PGA/glycerone phosphate (M00968)
